AGORA 1.03 Blautia hansenii VPI C7-24, DSM 20583: Peptide metabolism
Organism: Blautia hansenii VPI C7-24, DSM 20583
18 reactions and 3 genes.

1. Hydrolysis of L-alanyl-L-aspartate (ALAASP1c)
   L-alanyl-L-aspartate + H2O ⇌ L-alanine + L-aspartate(1-)  (cytosol)
   Genes: 537007.6.peg.1834 or 537007.6.peg.2678 or 537007.6.peg.448

2. Hydrolysis of L-alanyl-L-glutamine (ALAGLN1c)
   L-alanyl-L-glutamine + H2O ⇌ L-alanine + L-glutamine  (cytosol)
   Genes: 537007.6.peg.1834 or 537007.6.peg.2678 or 537007.6.peg.448

3. Hydrolysis of L-alanyl-L-glutamate (ALAGLU1c)
   L-alanyl-L-glutamate + H2O ⇌ L-alanine + L-glutamate(1-)  (cytosol)
   Genes: 537007.6.peg.1834 or 537007.6.peg.2678 or 537007.6.peg.448

4. Hydrolysis of L-alanylglycine (ALAGLY1c)
   L-alanylglycine + H2O ⇌ L-alanine + Glycine  (cytosol)
   Genes: 537007.6.peg.1834 or 537007.6.peg.2678 or 537007.6.peg.448

5. Hydrolysis of L-alanyl-L-histidine (ALAHIS1c)
   L-alanyl-L-histidine + H2O ⇌ L-alanine + L-histidine  (cytosol)
   Genes: 537007.6.peg.1834 or 537007.6.peg.2678 or 537007.6.peg.448

6. Hydrolysis of L-alanyl-L-leucine (ALALEU1c)
   L-alanyl-L-leucine + H2O ⇌ L-alanine + L-leucine  (cytosol)
   Genes: 537007.6.peg.1834 or 537007.6.peg.2678 or 537007.6.peg.448

7. Hydrolysis of L-alanyl-L-threonine (ALATHR1c)
   L-alanyl-L-threonine + H2O ⇌ L-alanine + L-threonine  (cytosol)
   Genes: 537007.6.peg.1834 or 537007.6.peg.2678 or 537007.6.peg.448

8. Hydrolysis of L-methionyl-L-alanine (METALA1c)
   H2O + L-methionyl-L-alanine ⇌ L-alanine + L-methionine  (cytosol)
   Genes: 537007.6.peg.1834 or 537007.6.peg.2678 or 537007.6.peg.448

9. Hydrolysis of Glycyl-L-methionine (GLYMET1c)
   Glycyl-L-methionine + H2O ⇌ Glycine + L-methionine  (cytosol)
   Genes: 537007.6.peg.1834 or 537007.6.peg.2678 or 537007.6.peg.448

10. Hydrolysis of Glycyl-L-asparagine (GLYASN1c)
   Glycyl-L-asparagine + H2O ⇌ L-asparagine + Glycine  (cytosol)
   Genes: 537007.6.peg.1834 or 537007.6.peg.2678 or 537007.6.peg.448

11. Hydrolysis of Glycyl-L-aspartate (GLYASP1c)
   Glycyl-L-aspartate + H2O ⇌ L-aspartate(1-) + Glycine  (cytosol)
   Genes: 537007.6.peg.1834 or 537007.6.peg.2678 or 537007.6.peg.448

12. Hydrolysis of Glycyl-L-glutamine (GLYGLN1c)
   Glycyl-L-glutamine + H2O ⇌ L-glutamine + Glycine  (cytosol)
   Genes: 537007.6.peg.1834 or 537007.6.peg.2678 or 537007.6.peg.448

13. Hydrolysis of Glycyl-L-glutamate (GLYGLU1c)
   Glycyl-L-glutamate + H2O ⇌ L-glutamate(1-) + Glycine  (cytosol)
   Genes: 537007.6.peg.1834 or 537007.6.peg.2678 or 537007.6.peg.448

14. Hydrolysis of Glycylleucine (GLYLEUHYDROc), EC 3.4.11.2
   Glycylleucine + H2O ⇌ Glycine + L-leucine  (cytosol)
   Genes: 537007.6.peg.1834 or 537007.6.peg.2678 or 537007.6.peg.448

15. Hydrolysis of Glycylphenylalanine (GLYPHEHYc), EC 3.4.11.2, 3.4.13
   Glycylphenylalanine + H2O ⇌ Glycine + L-phenylalanine  (cytosol)
   Genes: 537007.6.peg.1834 or 537007.6.peg.2678 or 537007.6.peg.448

16. Hydrolysis of Prolylglycine (GLYPROPRO1c), EC 3.4.13.18
   Glycylproline + H2O ⇌ Glycine + L-proline  (cytosol)
   Genes: 537007.6.peg.1834 or 537007.6.peg.2678 or 537007.6.peg.448

17. Hydrolysis of Glycyl-L-tyrosine (GLYTYR1c)
   Glycyl-L-tyrosine + H2O ⇌ Glycine + L-tyrosine  (cytosol)
   Genes: 537007.6.peg.1834 or 537007.6.peg.2678 or 537007.6.peg.448

18. Gly-Cys aminopeptidase (AMPTASEGC)
   Gly-Cys + H2O → L-cysteine + Glycine  (cytosol)
   Genes: 537007.6.peg.1834 or 537007.6.peg.2678 or 537007.6.peg.448